Gut microbiome atlas model msp_1457: Peptidoglycan biosynthesis
Organism: Fenollaria massiliensis (metagenomic species pangenome msp_1457)
9 reactions.
The model file names no subsystems; reactions are grouped by the subsystem or pathway that their identifiers have in BiGG, VMH, KEGG or MetaCyc, so a group may be only a fragment of its pathway.

- ATP + Ala-Ala + UDP-N-acetylmuramoyl-L-alanyl-D-glutamyl-L-lysine -> ADP + Phosphate + H+ + UDP-N-acetylmuramoyl-L-alanyl-D-glutamyl-L-lysyl-D-alanyl-D-alanine in the cytosol. UDP-N-acetylmuramoyl-L-alanyl-D-glutamyl-L-lysine:alanyl-D-alanine (EC 6.3.2.10), no gene assigned.
- ATP + Ala-Ala + UDP-N-acetylmuramoyl-L-alanyl-gamma-D-glutamyl-L-lysine -> ADP + Phosphate + H+ + UDPMurAc(oyl-L-Ala-D-gamma-Glu-L-Lys-D-Ala-D-Ala) in the cytosol. UDP-N-acetylmuramoyl-L-alanyl-D-glutamyl-L-lysine:alanyl-D-alanine (EC 6.3.2.10), no gene assigned.
- Undecaprenylphosphate + UDPMurAc(oyl-L-Ala-D-gamma-Glu-L-Lys-D-Ala-D-Ala) <-> UMP + MurAc(oyl-L-Ala-D-gamma-Glu-L-Lys-D-Ala-D-Ala)-diphospho- undecaprenol in the cytosol. UDPMurAc(oyl-L-Ala-D-gamma-Glu-L-Lys-D-Ala-D-Ala):undecaprenyl- (EC 2.7.8.13), no gene assigned.
- Undecaprenylphosphate + UDP-N-acetylmuramoyl-L-alanyl-D-glutamyl-6-carboxy-L-lysyl-D-alanyl- D-alanine <-> UMP + Undecaprenyl-diphospho-N-acetylmuramoyl-L-alanyl-D-glutamyl-meso-2-6-diaminopimeloyl-D-alanyl-D-alanine in the cytosol. UDPMurAc(oyl-L-Ala-D-gamma-Glu-L-Lys-D-Ala-D-Ala):undecaprenyl- (EC 2.7.8.13), no gene assigned.
- UDP-N-acetylglucosamine + Undecaprenyl-diphospho-N-acetylmuramoyl-L-alanyl-D-glutamyl-meso-2-6-diaminopimeloyl-D-alanyl-D-alanine <-> UDP + Undecaprenyl-diphospho-N-acetylmuramoyl--N-acetylglucosamine-L-ala-D-glu-meso-2-6-diaminopimeloyl-D-ala-D-ala in the cytosol. UDP-N-acetylglucosamine-N-acetylmuramyl-(pentapeptide)pyrophosphoryl-undecaprenol N-acetylglucosamine transferase (EC 2.4.1.227), no gene assigned.
- UDP-N-acetylglucosamine + MurAc(oyl-L-Ala-D-gamma-Glu-L-Lys-D-Ala-D-Ala)-diphospho- undecaprenol <-> UDP + Undecaprenyl-diphospho-N-acetylmuramoyl-(N-acetylglucosamine)-L-alanyl-gamma-D-glutamyl-L-lysyl-D-alanyl-D-alanine in the cytosol. UDP-N-acetylglucosamine-N-acetylmuramyl-(pentapeptide)pyrophosphoryl-undecaprenol N-acetylglucosamine transferase (EC 2.4.1.227), no gene assigned.
- ATP + NH3 + Undecaprenyl-diphospho-N-acetylmuramoyl-(N-acetylglucosamine)-L-alanyl-gamma-D-glutamyl-L-lysyl-D-alanyl-D-alanine -> ADP + Phosphate + H+ + Undecaprenyl-diphospho-N-acetylmuramoyl-(N-acetylglucosamine)-L-alanyl-D-isoglutaminyl-L-lysyl-D-alanyl-D-alanine in the cytosol. Undecaprenyl-diphospho-N-acetylmuramoyl-(N-acetylglucosamine)- (EC 6.3.1.2), no gene assigned.
- H2O + Bactoprenyl diphosphate -> Phosphate + H+ + Undecaprenylphosphate in the cytosol. Undecaprenyl-diphosphate phosphohydrolase (EC 3.6.1.27), no gene assigned.
- L-Alanyl-tRNA + Undecaprenyl-diphospho-N-acetylmuramoyl-(N-acetylglucosamine)-L-alanyl-gamma-D-glutamyl-L-lysyl-(L-alanyl)-D-alanyl-D-alanine <-> tRNA(Ala) + Undecaprenyl-diphospho-N-acetylmuramoyl-(N-acetylglucosamine)-L-alanyl-gamma-D-glutamyl-L-lysyl-(L-alanyl-L-alanyl)-D-alanyl-D-alanine in the cytosol. L-alanyl-tRNA:undecaprenyl-diphospho-N-acetylmuramoyl-(N-acetylglucosamine)-L-alanyl-gamma-D-glutamyl-L-lysyl-(L-alanyl)-D-alanyl-D-alanine alanyltransferase (EC 2.3.2.-), no gene assigned.